A KEGG organism pathway
Organism: Sporomusa ovata (Prokaryotes > Bacteria > other Bacillota > Sporomusa)
Projected from a reference pathway through KEGG orthologs, so not all of it need apply to this organism.
Only part of this genome's gene assignments is listed here.

Reaction sequence 1
1) alpha-D-Glucose => alpha-D-Glucose 6-phosphate. ATP + alpha-D-Glucose <=> ADP + alpha-D-Glucose 6-phosphate (R01786, EC 2.7.1.1). Catalysed by hexokinase: SOV_37160.
2) alpha-D-Glucose 6-phosphate <=> D-Fructose 6-phosphate (R13199, EC 5.3.1.9). Catalysed by glucose-6-phosphate isomerase: pgi (SOV_40060).
3) D-Fructose 6-phosphate => D-Fructose 1,6-bisphosphate. ATP + D-Fructose 6-phosphate <=> ADP + D-Fructose 1,6-bisphosphate (R00756, EC 2.7.1.11). Catalysed by 6-phosphofructokinase 1: pfkA (SOV_07700); ATP-dependent phosphofructokinase / diphosphate-dependent phosphofructokinase: pfkA1 (SOV_03750), pfp (SOV_20010).
4) D-Fructose 1,6-bisphosphate <=> Glycerone phosphate + D-Glyceraldehyde 3-phosphate (R01068, EC 4.1.2.13). Catalysed by fructose-bisphosphate aldolase, class II: kbaY (SOV_20910), fba (SOV_22310).
5) Glycerone phosphate <=> D-Glyceraldehyde 3-phosphate. D-Glyceraldehyde 3-phosphate <=> Glycerone phosphate (R01015, EC 5.3.1.1). Catalysed by triosephosphate isomerase (TIM): tpiA (SOV_39060).
6) D-Glyceraldehyde 3-phosphate <=> 3-Phospho-D-glyceroyl phosphate. D-Glyceraldehyde 3-phosphate + Orthophosphate + NAD+ <=> 3-Phospho-D-glyceroyl phosphate + NADH + H+ (R01061, EC 1.2.1.12). Catalysed by glyceraldehyde 3-phosphate dehydrogenase (phosphorylating): gap (SOV_39080).
7) 3-Phospho-D-glyceroyl phosphate <=> 3-Phospho-D-glycerate. ATP + 3-Phospho-D-glycerate <=> ADP + 3-Phospho-D-glyceroyl phosphate (R01512, EC 2.7.2.3). Catalysed by phosphoglycerate kinase: pgk (SOV_39070).
8) 3-Phospho-D-glycerate <=> 2-Phospho-D-glycerate. 2-Phospho-D-glycerate <=> 3-Phospho-D-glycerate (R01518, EC 5.4.2.12). Catalysed by 2,3-bisphosphoglycerate-independent phosphoglycerate mutase: gpmI_2 (SOV_39050).
9) 2-Phospho-D-glycerate <=> Phosphoenolpyruvate. 2-Phospho-D-glycerate <=> Phosphoenolpyruvate + H2O (R00658, EC 4.2.1.11). Catalysed by enolase 1/2/3: eno (SOV_39040).
10) Phosphoenolpyruvate => Pyruvate. ATP + Pyruvate <=> ADP + Phosphoenolpyruvate (R00200, EC 2.7.1.40). Catalysed by pyruvate kinase: pyk_1 (SOV_24220).

Reaction sequence 2
1) CO2 <=> CO. CO + H2O + 2 Oxidized ferredoxin <=> CO2 + 2 Reduced ferredoxin + 2 H+ (R07157, EC 1.2.7.4). Catalysed by anaerobic carbon-monoxide dehydrogenase catalytic subunit: SOV_14240, cooS2 (SOV_30560).
2) From the substrate of step 1: CO2 => Formate. Formate + NADP+ <=> CO2 + NADPH + H+ (R00134, EC 1.17.1.10). Catalysed by formate dehydrogenase (NADP+) alpha subunit: fdhF_1 (SOV_14460), SOV_46170.
3) Formate + Tetrahydrofolate => 10-Formyltetrahydrofolate. Tetrahydrofolate + Formate + ATP <=> ADP + Orthophosphate + 10-Formyltetrahydrofolate (R00943, EC 6.3.4.3). Catalysed by formate--tetrahydrofolate ligase: fhs_1 (SOV_14230), fhs_2 (SOV_36550).
4) 10-Formyltetrahydrofolate => 5,10-Methenyltetrahydrofolate. 5,10-Methenyltetrahydrofolate + H2O <=> 10-Formyltetrahydrofolate + H+ (R01655, EC 3.5.4.9). Catalysed by methylenetetrahydrofolate dehydrogenase (NADP+) / methenyltetrahydrofolate cyclohydrolase: folD (SOV_14200); methenyltetrahydrofolate cyclohydrolase: fchA_1 (SOV_02420), fchA_2 (SOV_14190), SOV_35320, fchA_3 (SOV_45850).
5) 5,10-Methenyltetrahydrofolate => 5,10-Methylenetetrahydrofolate. 5,10-Methylenetetrahydrofolate + NADP+ <=> 5,10-Methenyltetrahydrofolate + NADPH (R01220, EC 1.5.1.5). Catalysed by methylenetetrahydrofolate dehydrogenase (NADP+) / methenyltetrahydrofolate cyclohydrolase: folD.
6) 5,10-Methylenetetrahydrofolate => 5-Methyltetrahydrofolate. 5-Methyltetrahydrofolate + NAD+ <=> 5,10-Methylenetetrahydrofolate + NADH + H+ (R07168, EC 1.5.1.54). Catalysed by methylenetetrahydrofolate reductase (NADH): yitJ_1 (SOV_06700), metF (SOV_13000), yitJ_2 (SOV_14360).
7) CO + 5-Methyltetrahydrofolate => Tetrahydrofolate + Acetyl-CoA. 5-Methyltetrahydrofolate + Co(I) corrinoid protein + H+ <=> Methyl-Co(III) corrinoid protein + Tetrahydrofolate (R02289, EC 2.1.1.258). Catalysed by 5-methyltetrahydrofolate corrinoid/iron sulfur protein methyltransferase: acsE_2 (SOV_14300), acsE_3 (SOV_36520). Then: Acetyl-CoA + Co(I) corrinoid protein + H+ <=> CO + Methyl-Co(III) corrinoid protein + CoA (R08433, EC 2.3.1.169). Catalysed by acetyl-CoA synthase: SOV_05410, SOV_12190, SOV_14250. Alternatively: Tetrahydrofolate + Acetyl-CoA <=> 5-Methyltetrahydrofolate + CoA + CO (R10243, EC 2.1.1.258, 2.3.1.169). Catalysed by acetyl-CoA decarbonylase/synthase, CODH/ACS complex subunit delta: acsD (SOV_14290); acetyl-CoA decarbonylase/synthase, CODH/ACS complex subunit gamma: acsC (SOV_14260); acetyl-CoA synthase: SOV_05410, SOV_12190, SOV_14250; 5-methyltetrahydrofolate corrinoid/iron sulfur protein methyltransferase: acsE_2, acsE_3.

Reaction sequence 3
1) D-Fructose 6-phosphate + D-Glyceraldehyde 3-phosphate <=> D-Erythrose 4-phosphate + D-Xylulose 5-phosphate (R01067, EC 2.2.1.1). Catalysed by transketolase: dxs_2 (SOV_39380), tktA (SOV_39390).
2) D-Erythrose 4-phosphate + D-Fructose 6-phosphate <=> Sedoheptulose 7-phosphate + D-Glyceraldehyde 3-phosphate. Sedoheptulose 7-phosphate + D-Glyceraldehyde 3-phosphate <=> D-Erythrose 4-phosphate + D-Fructose 6-phosphate (R08575, EC 2.2.1.2). Catalysed by transaldolase: tal (SOV_02900).
3) Sedoheptulose 7-phosphate + D-Glyceraldehyde 3-phosphate <=> D-Ribose 5-phosphate + D-Xylulose 5-phosphate (R01641, EC 2.2.1.1). Catalysed by transketolase: dxs_2, tktA.
4) D-Xylulose 5-phosphate <=> D-Ribulose 5-phosphate. D-Ribulose 5-phosphate <=> D-Xylulose 5-phosphate (R01529, EC 5.1.3.1). Catalysed by ribulose-phosphate 3-epimerase: rpe (SOV_26770).
5) D-Ribulose 5-phosphate <=> D-Ribose 5-phosphate. D-Ribose 5-phosphate <=> D-Ribulose 5-phosphate (R01056, EC 5.3.1.6). Catalysed by ribose 5-phosphate isomerase B: ywlF (SOV_41620).

Reaction sequence 4
1) Glycine + Lipoylprotein <=> [Protein]-S8-aminomethyldihydrolipoyllysine + CO2 (R03425, EC 1.4.4.2). Catalysed by glycine cleavage system P protein (glycine dehydrogenase) subunit 1: gcvPA_1 (SOV_12490), gcvPA_2 (SOV_32230); glycine cleavage system P protein (glycine dehydrogenase) subunit 2: gcvPB_1 (SOV_12500), gcvPB_2 (SOV_32220).
2) [Protein]-S8-aminomethyldihydrolipoyllysine + Tetrahydrofolate <=> Dihydrolipoylprotein + 5,10-Methylenetetrahydrofolate + Ammonia (R04125, EC 2.1.2.10). Catalysed by glycine cleavage system T protein (aminomethyltransferase): gcvT_2 (SOV_32260).
3) Dihydrolipoylprotein => Lipoylprotein. Dihydrolipoylprotein + NAD+ <=> Lipoylprotein + NADH + H+ (R03815, EC 1.8.1.4). Catalysed by dihydrolipoyl dehydrogenase: lpd (SOV_12540), pdhD (SOV_32210).
4) From the substrate of step 2: Glycine + Tetrahydrofolate => Ammonia + 5,10-Methylenetetrahydrofolate. Glycine + Tetrahydrofolate + NAD+ <=> 5,10-Methylenetetrahydrofolate + Ammonia + CO2 + NADH + H+ (R01221, EC 1.4.1.27). Catalysed by glycine cleavage system P protein (glycine dehydrogenase) subunit 1: gcvPA_1, gcvPA_2; glycine cleavage system P protein (glycine dehydrogenase) subunit 2: gcvPB_1, gcvPB_2; dihydrolipoyl dehydrogenase: lpd, pdhD; glycine cleavage system T protein (aminomethyltransferase): gcvT_2; glycine cleavage system H protein: gcvH_1 (SOV_12480), gcvH_2 (SOV_28460), gcvH_3 (SOV_28490), gcvH_4 (SOV_32240).

Reaction sequence 5
1) 3-Phospho-D-glycerate => 3-Phosphonooxypyruvate. 3-Phospho-D-glycerate + NAD+ <=> 3-Phosphonooxypyruvate + NADH + H+ (R01513, EC 1.1.1.95). Catalysed by D-3-phosphoglycerate dehydrogenase / 2-oxoglutarate reductase: serA (SOV_02550).
2) 3-Phosphonooxypyruvate => O-Phospho-L-serine. O-Phospho-L-serine + 2-Oxoglutarate <=> 3-Phosphonooxypyruvate + L-Glutamate (R04173, EC 2.6.1.52). Catalysed by phosphoserine aminotransferase: serC (SOV_48280).
3) O-Phospho-L-serine => L-Serine. O-Phospho-L-serine + H2O <=> L-Serine + Orthophosphate (R00582, EC 3.1.3.3). Catalysed by phosphoserine phosphatase: pspA (SOV_16430).

Reaction sequence 6
1) Oxaloacetate + Acetyl-CoA <=> Citrate. Citrate + CoA <=> Acetyl-CoA + H2O + Oxaloacetate (R00351, EC 2.3.3.5). Catalysed by 2-methylcitrate synthase: citZ (SOV_06040).
2) Citrate => Isocitrate. Citrate <=> cis-Aconitate + H2O (R01325, EC 4.2.1.3). Catalysed by aconitate hydratase A / 2-methylisocitrate dehydratase: hacA (SOV_06030). Then: Isocitrate <=> cis-Aconitate + H2O (R01900, EC 4.2.1.3). Catalysed by aconitate hydratase A / 2-methylisocitrate dehydratase: hacA. Alternatively: Citrate <=> Isocitrate (R01324, EC 4.2.1.3). Catalysed by aconitate hydratase A / 2-methylisocitrate dehydratase: hacA.
3) Isocitrate <=> 2-Oxoglutarate. Isocitrate + NAD+ <=> 2-Oxoglutarate + CO2 + NADH + H+ (R00709, EC 1.1.1.41). Catalysed by isocitrate dehydrogenase (NAD+): icd (SOV_06020).

Reaction sequence 7 (genes listed for only part of it)
1) Pyruvate + Thiamin diphosphate => 2-(alpha-Hydroxyethyl)thiamine diphosphate. Reaction R00014.
2) 2-(alpha-Hydroxyethyl)thiamine diphosphate + Enzyme N6-(lipoyl)lysine => [Dihydrolipoyllysine-residue acetyltransferase] S-acetyldihydrolipoyllysine + Thiamin diphosphate. Reaction R03270.
3) [Dihydrolipoyllysine-residue acetyltransferase] S-acetyldihydrolipoyllysine => Acetyl-CoA + Enzyme N6-(dihydrolipoyl)lysine. Acetyl-CoA + Enzyme N6-(dihydrolipoyl)lysine <=> CoA + [Dihydrolipoyllysine-residue acetyltransferase] S-acetyldihydrolipoyllysine (R02569, EC 2.3.1.12). Catalysed by pyruvate dehydrogenase E2 component (dihydrolipoyllysine-residue acetyltransferase): pdhC (SOV_28550).
Alternative to steps 1-3: Pyruvate => Acetyl-CoA. Pyruvate + CoA + NAD+ <=> Acetyl-CoA + CO2 + NADH + H+ (R00209, EC 1.2.1.104). Catalysed by dihydrolipoyl dehydrogenase: lpd, pdhD; pyruvate dehydrogenase E2 component (dihydrolipoyllysine-residue acetyltransferase): pdhC. Alternatively: 2 Reduced ferredoxin + Acetyl-CoA + CO2 + 2 H+ <=> 2 Oxidized ferredoxin + Pyruvate + CoA (R01196, EC 1.2.7.1, 1.2.7.11). Catalysed by 2-oxoglutarate/2-oxoacid ferredoxin oxidoreductase subunit alpha: korA_1 (SOV_02600), korA_2 (SOV_11000), padG (SOV_14100); 2-oxoglutarate/2-oxoacid ferredoxin oxidoreductase subunit beta: korB_1 (SOV_02610), korB_2 (SOV_11010), korB_3 (SOV_14110); pyruvate-ferredoxin/flavodoxin oxidoreductase: nifJ_1 (SOV_12620), nifJ_2 (SOV_51720). Alternatively: Pyruvate + CoA + Oxidized flavodoxin <=> Acetyl-CoA + CO2 + Reduced flavodoxin (R10866, EC 1.2.8.1). Catalysed by pyruvate-ferredoxin/flavodoxin oxidoreductase: nifJ_1, nifJ_2.
4) Enzyme N6-(dihydrolipoyl)lysine => Enzyme N6-(lipoyl)lysine. Enzyme N6-(dihydrolipoyl)lysine + NAD+ <=> Enzyme N6-(lipoyl)lysine + NADH + H+ (R07618, EC 1.8.1.4). Catalysed by dihydrolipoyl dehydrogenase: lpd, pdhD.

Reaction sequence 8
1) L-Serine => O-Acetyl-L-serine. L-Serine + Acetyl-CoA <=> O-Acetyl-L-serine + CoA (R00586, EC 2.3.1.30). Catalysed by serine O-acetyltransferase: cysE_1 (SOV_03660), cysE_2 (SOV_30060), cysE_3 (SOV_33820).
2) O-Acetyl-L-serine + Hydrogen sulfide => L-Cysteine. O-Acetyl-L-serine + Hydrogen sulfide <=> L-Cysteine + Acetate (R00897, EC 2.5.1.47). Catalysed by cysteine synthase: cysK1 (SOV_08520).

Reaction sequence 9
1) Acetyl-CoA <=> Acetyl phosphate. Acetyl-CoA + Orthophosphate <=> CoA + Acetyl phosphate (R00230, EC 2.3.1.8). Catalysed by putative phosphotransacetylase: pduL (SOV_26260).
2) Acetyl phosphate <=> Acetate. ATP + Acetate <=> ADP + Acetyl phosphate (R00315, EC 2.7.2.1). Catalysed by acetate kinase: ackA (SOV_17600).

Reaction sequence 10 (genes listed for only part of it)
1) CO2 + D-Ribulose 1,5-bisphosphate => 3-Phospho-D-glycerate. Reaction R00024.
2) 3-Phospho-D-glycerate <=> 3-Phospho-D-glyceroyl phosphate. Reaction R01512 (pgk), as in step 7 of reaction sequence 1.
3) 3-Phospho-D-glyceroyl phosphate <=> D-Glyceraldehyde 3-phosphate. Reaction R01061 (gap), as in step 6 of reaction sequence 1.
4) D-Glyceraldehyde 3-phosphate <=> Glycerone phosphate. Reaction R01015 (tpiA), as in step 5 of reaction sequence 1.
5) D-Glyceraldehyde 3-phosphate + Glycerone phosphate <=> D-Fructose 1,6-bisphosphate. Reaction R01068 (kbaY, fba), as in step 4 of reaction sequence 1.
6) D-Fructose 1,6-bisphosphate => D-Fructose 6-phosphate. D-Fructose 1,6-bisphosphate + H2O <=> D-Fructose 6-phosphate + Orthophosphate (R00762, EC 3.1.3.11). Catalysed by fructose-1,6-bisphosphatase II: glpX (SOV_02910).
7) D-Fructose 6-phosphate + D-Glyceraldehyde 3-phosphate <=> D-Erythrose 4-phosphate + D-Xylulose 5-phosphate. Reaction R01067 (dxs_2, tktA), as in step 1 of reaction sequence 3.
8) D-Erythrose 4-phosphate + Glycerone phosphate => Sedoheptulose 1,7-bisphosphate. Sedoheptulose 1,7-bisphosphate <=> Glycerone phosphate + D-Erythrose 4-phosphate (R01829, EC 4.1.2.13). Catalysed by fructose-bisphosphate aldolase, class II: kbaY, fba.
9) From the product of step 7: D-Erythrose 4-phosphate + D-Fructose 6-phosphate <=> Sedoheptulose 7-phosphate + D-Glyceraldehyde 3-phosphate. Reaction R08575 (tal), as in step 2 of reaction sequence 3.
10) From the product of step 8: Sedoheptulose 1,7-bisphosphate => Sedoheptulose 7-phosphate. Reaction R01845.
11) Sedoheptulose 7-phosphate + D-Glyceraldehyde 3-phosphate <=> D-Ribose 5-phosphate + D-Xylulose 5-phosphate. Reaction R01641 (dxs_2, tktA), as in step 3 of reaction sequence 3.
12) D-Ribose 5-phosphate <=> D-Ribulose 5-phosphate. Reaction R01056 (ywlF), as in step 5 of reaction sequence 3.
13) From the product of step 11: D-Xylulose 5-phosphate <=> D-Ribulose 5-phosphate. Reaction R01529 (rpe), as in step 4 of reaction sequence 3.
14) D-Ribulose 5-phosphate => D-Ribulose 1,5-bisphosphate. Reaction R01523.

Reaction sequence 11 (genes listed for only part of it)
1) Propanoyl-CoA => (S)-Methylmalonyl-CoA. Reaction R01859.
2) (S)-Methylmalonyl-CoA => (R)-Methylmalonyl-CoA. (R)-Methylmalonyl-CoA <=> (S)-Methylmalonyl-CoA (R02765, EC 5.1.99.1). Catalysed by methylmalonyl-CoA/ethylmalonyl-CoA epimerase: gloA_2 (SOV_14650).
3) (R)-Methylmalonyl-CoA <=> Succinyl-CoA (R00833, EC 5.4.99.2). Catalysed by methylmalonyl-CoA mutase, N-terminal domain: mutB (SOV_14620); methylmalonyl-CoA mutase, C-terminal domain: scpA_1 (SOV_14630).

Further reactions
Acetyl-CoA => Malonyl-CoA. ATP + Acetyl-CoA + HCO3- <=> ADP + Orthophosphate + Malonyl-CoA (R00742, EC 6.4.1.2). Catalysed by acetyl-CoA carboxylase, biotin carboxylase subunit: accC_1 (SOV_02280), accC_2 (SOV_45070); acetyl-CoA carboxylase biotin carboxyl carrier protein: accB (SOV_45080).
Fumarate <=> (S)-Malate. (S)-Malate <=> Fumarate + H2O (R01082, EC 4.2.1.2). Catalysed by fumarate hydratase subunit alpha: ttdA (SOV_11960); fumarate hydratase subunit beta: fumA (SOV_11970).
(2S)-Ethylmalonyl-CoA <=> (2R)-Ethylmalonyl-CoA (R09979, EC 5.1.99.1). Catalysed by methylmalonyl-CoA/ethylmalonyl-CoA epimerase: gloA_2.
Pyruvate => Phosphoenolpyruvate. ATP + Pyruvate + Orthophosphate <=> AMP + Phosphoenolpyruvate + Diphosphate (R00206, EC 2.7.9.1). Catalysed by pyruvate, orthophosphate dikinase: ppdK (SOV_10670).
Pyruvate => Oxaloacetate. ATP + Pyruvate + HCO3- <=> ADP + Orthophosphate + Oxaloacetate (R00344, EC 6.4.1.1). Catalysed by pyruvate carboxylase: cfiA (SOV_10820).
Succinyl-CoA <=> 2-Oxoglutarate. 2 Reduced ferredoxin + Succinyl-CoA + CO2 + 2 H+ <=> 2 Oxidized ferredoxin + 2-Oxoglutarate + CoA (R01197, EC 1.2.7.11, 1.2.7.3). Catalysed by 2-oxoglutarate/2-oxoacid ferredoxin oxidoreductase subunit alpha: korA_1, korA_2, padG; 2-oxoglutarate/2-oxoacid ferredoxin oxidoreductase subunit beta: korB_1, korB_2, korB_3; 2-oxoglutarate ferredoxin oxidoreductase subunit delta: SOV_02590, SOV_10990, SOV_14130; 2-oxoglutarate ferredoxin oxidoreductase subunit gamma: porC_1 (SOV_02620), porC_2 (SOV_11020).
Glycine => L-Serine. 5,10-Methylenetetrahydrofolate + Glycine + H2O <=> Tetrahydrofolate + L-Serine (R00945, EC 2.1.2.1). Catalysed by glycine hydroxymethyltransferase: glyA (SOV_41600).
(S)-Malate <=> Pyruvate. (S)-Malate + NAD+ <=> Pyruvate + CO2 + NADH + H+ (R00214, EC 1.1.1.38). Catalysed by malate dehydrogenase (oxaloacetate-decarboxylating): SOV_11950.
CO2 <=> Formylmethanofuran. Formylmethanofuran + 2 Oxidized ferredoxin + H2O <=> Methanofuran + 2 Reduced ferredoxin + CO2 + 2 H+ (R03015, EC 1.2.7.12). Catalysed by formylmethanofuran dehydrogenase subunit E: SOV_07090, SOV_25890, SOV_50180.
Coenzyme M 7-mercaptoheptanoylthreonine-phosphate heterodisulfide => Coenzyme B + Coenzyme M. Coenzyme B + Coenzyme M + 2 Oxidized ferredoxin <=> Coenzyme M 7-mercaptoheptanoylthreonine-phosphate heterodisulfide + 2 Reduced ferredoxin + 2 H+ (R11931, EC 1.8.7.3). Catalysed by heterodisulfide reductase subunit B2: SOV_14320; heterodisulfide reductase subunit C2: SOV_14310.
Coenzyme M 7-mercaptoheptanoylthreonine-phosphate heterodisulfide => Coenzyme B + Coenzyme M. Coenzyme M 7-mercaptoheptanoylthreonine-phosphate heterodisulfide + Dihydromethanophenazine <=> Coenzyme B + Coenzyme M + Methanophenazine (R04540, EC 1.8.98.1). Catalysed by heterodisulfide reductase subunit D: glpC (SOV_28470).
Coenzyme M 7-mercaptoheptanoylthreonine-phosphate heterodisulfide => Coenzyme B + Coenzyme M. Coenzyme B + Coenzyme M + 2 Coenzyme F420 + 2 Reduced ferredoxin + 2 H+ <=> Coenzyme M 7-mercaptoheptanoylthreonine-phosphate heterodisulfide + 2 Reduced coenzyme F420 + 2 Oxidized ferredoxin (R11928, EC 1.8.98.4). Catalysed by heterodisulfide reductase subunit B2: SOV_14320; heterodisulfide reductase subunit C2: SOV_14310.
Coenzyme M 7-mercaptoheptanoylthreonine-phosphate heterodisulfide => Coenzyme B + Coenzyme M. Coenzyme B + Coenzyme M + 2 Reduced ferredoxin + 2 H+ <=> Coenzyme M 7-mercaptoheptanoylthreonine-phosphate heterodisulfide + 2 Oxidized ferredoxin + 2 Hydrogen (R11943, EC 1.8.98.5). Catalysed by heterodisulfide reductase subunit B2: SOV_14320; heterodisulfide reductase subunit C2: SOV_14310; F420-non-reducing hydrogenase iron-sulfur subunit: SOV_14340.
Coenzyme M 7-mercaptoheptanoylthreonine-phosphate heterodisulfide => Coenzyme B + Coenzyme M. Coenzyme B + Coenzyme M + 2 Reduced ferredoxin + 2 CO2 + 2 H+ <=> Coenzyme M 7-mercaptoheptanoylthreonine-phosphate heterodisulfide + 2 Oxidized ferredoxin + 2 Formate (R11944, EC 1.8.98.6). Catalysed by heterodisulfide reductase subunit B2: SOV_14320; heterodisulfide reductase subunit C2: SOV_14310; F420-non-reducing hydrogenase iron-sulfur subunit: SOV_14340.
Acetyl-CoA => 5-Methyl-5,6,7,8-tetrahydromethanopterin. Acetyl-CoA + 5,6,7,8-Tetrahydromethanopterin <=> CoA + 5-Methyl-5,6,7,8-tetrahydromethanopterin + CO (R09096). Catalysed by acetyl-CoA decarbonylase/synthase, CODH/ACS complex subunit delta: acsD; acetyl-CoA decarbonylase/synthase, CODH/ACS complex subunit gamma: acsC.
Methylamine => 2-(Methylthio)ethanesulfonate. Methylamine + Coenzyme M <=> Ammonia + 2-(Methylthio)ethanesulfonate (R09998, EC 2.1.1.248). Catalysed by methylamine---corrinoid protein Co-methyltransferase: SOV_01610.
Dimethylamine => 2-(Methylthio)ethanesulfonate. Dimethylamine + Coenzyme M <=> 2-(Methylthio)ethanesulfonate + Methylamine (R09999, EC 2.1.1.247, 2.1.1.249). Catalysed by dimethylamine corrinoid protein: metH_5 (SOV_08160), metH_7 (SOV_32170), metH_14 (SOV_47180).
Trimethylamine => 2-(Methylthio)ethanesulfonate. Trimethylamine + Coenzyme M <=> 2-(Methylthio)ethanesulfonate + Dimethylamine (R09124, EC 2.1.1.250). Catalysed by trimethylamine---corrinoid protein Co-methyltransferase: SOV_13190; trimethylamine corrinoid protein: metH_1 (SOV_01550), metH_2 (SOV_01580), metH_3 (SOV_01600), metH_15 (SOV_47240).
Oxaloacetate => Phosphoenolpyruvate. ATP + Oxaloacetate <=> ADP + Phosphoenolpyruvate + CO2 (R00341, EC 4.1.1.49). Catalysed by phosphoenolpyruvate carboxykinase (ATP): pckA (SOV_29080).
Methanol => 2-(Methylthio)ethanesulfonate. Methanol + Coenzyme M <=> 2-(Methylthio)ethanesulfonate + H2O (R09098, EC 2.1.1.90). Catalysed by methanol---5-hydroxybenzimidazolylcobamide Co-methyltransferase: SOV_37830.
CO => Acetyl-CoA. Acetyl-CoA + Tetrahydrosarcinapterin <=> CoA + 5-Methyl-H4SPT + CO (R10219). Catalysed by acetyl-CoA decarbonylase/synthase, CODH/ACS complex subunit delta: acsD; acetyl-CoA decarbonylase/synthase, CODH/ACS complex subunit gamma: acsC.
D-Ribose 5-phosphate <=> 5-Phospho-alpha-D-ribose 1-diphosphate. ATP + D-Ribose 5-phosphate <=> AMP + 5-Phospho-alpha-D-ribose 1-diphosphate (R01049, EC 2.7.6.1). Catalysed by ribose-phosphate pyrophosphokinase: prs (SOV_02220).
L-Glutamate => L-threo-3-Methylaspartate. L-threo-3-Methylaspartate <=> L-Glutamate (R00262, EC 5.4.99.1). Catalysed by methylaspartate mutase sigma subunit: mamA_1 (SOV_11860); methylaspartate mutase epsilon subunit: mutE (SOV_11880).
L-threo-3-Methylaspartate => Mesaconate. L-threo-3-Methylaspartate <=> Mesaconate + Ammonia (R03696, EC 4.3.1.2). Catalysed by methylaspartate ammonia-lyase: SOV_11890.
(Z)-But-2-ene-1,2,3-tricarboxylate <=> (2S,3R)-3-Hydroxybutane-1,2,3-tricarboxylate. (2S,3R)-3-Hydroxybutane-1,2,3-tricarboxylate <=> (Z)-But-2-ene-1,2,3-tricarboxylate + H2O (R04425, EC 4.2.1.99). Catalysed by aconitate hydratase A / 2-methylisocitrate dehydratase: hacA.
D-Glyceraldehyde => D-Glycerate. D-Glyceraldehyde + H2O + Oxidized ferredoxin <=> D-Glycerate + H+ + Reduced ferredoxin (R08571, EC 1.2.7.5). Catalysed by aldehyde:ferredoxin oxidoreductase: ydhV_1 (SOV_12260), ydhV_2 (SOV_12290), SOV_12320, ydhV_3 (SOV_19200), ydhV_4 (SOV_30390), ydhV_5 (SOV_31780).
Succinate semialdehyde <=> 4-Hydroxybutanoic acid. 4-Hydroxybutanoic acid + NAD+ <=> Succinate semialdehyde + NADH + H+ (R01644, EC 1.1.1.61). Catalysed by 4-hydroxybutyrate dehydrogenase: mdh (SOV_50350).
2-Oxoglutarate => Succinyl-CoA. 2-Oxoglutarate + CoA + NAD+ <=> Succinyl-CoA + CO2 + NADH + H+ (R08549, EC 1.2.1.105). Catalysed by dihydrolipoyl dehydrogenase: lpd, pdhD.
alpha-D-Glucose 6-phosphate <=> beta-D-Fructose 6-phosphate (R02740, EC 5.3.1.9). Catalysed by glucose-6-phosphate isomerase: pgi.
L-Serine => Ammonia + Pyruvate. L-Serine <=> Pyruvate + Ammonia (R00220, EC 4.3.1.17, 4.3.1.19). Catalysed by L-serine dehydratase: sdhB (SOV_15350), sdhA (SOV_15360); threonine dehydratase: tdcB_1 (SOV_43090), tdcB_2 (SOV_51730).
Formylmethanofuran => Formate. Formylmethanofuran + H2O <=> Formate + Methanofuran (R08060, EC 1.2.7.12). Catalysed by formylmethanofuran dehydrogenase subunit E: SOV_07090, SOV_25890, SOV_50180.
Formate => CO2. Formate + NAD+ <=> H+ + CO2 + NADH (R00519, EC 1.17.1.9). Catalysed by formate dehydrogenase major subunit: gltD (SOV_14390); formate dehydrogenase subunit gamma: SOV_39460.

The pathway described above: Carbon metabolism - Sporomusa ovata
KEGG pathway sova01200
Class: Pathway map

Modules complete in this genome
Serine biosynthesis, glycerate-3P => serine (M00020)
Cysteine biosynthesis, serine => cysteine (M00021)
Citrate cycle, first carbon oxidation, oxaloacetate => 2-oxoglutarate (M00010)
Glycolysis, core module involving three-carbon compounds (M00002)
PRPP biosynthesis, ribose-5P => PRPP (M00005)
Glycolysis (Embden-Meyerhof pathway), glucose => pyruvate (M00001)
Reductive acetyl-CoA pathway (Wood-Ljungdahl pathway) (M00377)
Pentose phosphate pathway, non-oxidative phase, fructose-6P => ribose-5P (M00007)
Glycine cleavage system (M00621)
Phosphate acetyltransferase-acetate kinase pathway, acetyl-CoA => acetate (M00579)
Pyruvate oxidation, pyruvate => acetyl-CoA (M00307)
